Path2Models BMID000000141819: Caprolactam degradation
Organism: Clostridium botulinum (strain Kyoto / Type A2)
1 reaction and 1 gene.
The model assigns no subsystems; reactions are grouped by the KEGG pathway of their KEGG reaction, so a group may be only a fragment of its pathway. Arrows are two-way because the pipeline did not curate directions.

1. (S)-3-hydroxyacyl-CoA:NAD+ oxidoreductase, EC 1.1.1.157, 1.1.1.35
   H(+) + NADH(2-) + 3-oxoadipyl-CoA(5-) <=> 3-hydroxyadipyl-CoA + NAD(+)  (intracellular)
   Genes: CLM_3613
   KEGG R06941